Carbon fixation in photosynthetic organisms - Bacillus sp. 275
KEGG pathway bazs00710
Organism: Bacillus sp. 275 (Prokaryotes > Bacteria > Bacilli > Bacillus)
The steps and any description are KEGG's general ones. This genome's genes are matched to them by orthology.
Class: Metabolism > Energy metabolism

## Reductive pentose phosphate cycle (Calvin cycle) (module M00165, partly present)
1) CO2 + D-Ribulose 1,5-bisphosphate => 3-Phospho-D-glycerate. Reaction R00024. No gene is listed for this step.
2) 3-Phospho-D-glycerate => 3-Phospho-D-glyceroyl phosphate. ATP + 3-Phospho-D-glycerate <=> ADP + 3-Phospho-D-glyceroyl phosphate (R01512, EC 2.7.2.3). Catalysed by phosphoglycerate kinase: BZ167_13220.
3) 3-Phospho-D-glyceroyl phosphate => D-Glyceraldehyde 3-phosphate. D-Glyceraldehyde 3-phosphate + Orthophosphate + NAD+ <=> 3-Phospho-D-glyceroyl phosphate + NADH + H+ (R01061, EC 1.2.1.12, 1.2.1.59). Catalysed by glyceraldehyde 3-phosphate dehydrogenase (phosphorylating): BZ167_13210; glyceraldehyde-3-phosphate dehydrogenase (NAD(P)+) (phosphorylating): BZ167_15955. Alternatively: D-Glyceraldehyde 3-phosphate + Orthophosphate + NADP+ <=> 3-Phospho-D-glyceroyl phosphate + NADPH + H+ (R01063, EC 1.2.1.59). Catalysed by glyceraldehyde-3-phosphate dehydrogenase (NAD(P)+) (phosphorylating): BZ167_15955.
4) D-Glyceraldehyde 3-phosphate <=> Glycerone phosphate (R01015, EC 5.3.1.1). Catalysed by triosephosphate isomerase (TIM): BZ167_13225.
5) D-Glyceraldehyde 3-phosphate + Glycerone phosphate => D-Fructose 1,6-bisphosphate. D-Fructose 1,6-bisphosphate <=> Glycerone phosphate + D-Glyceraldehyde 3-phosphate (R01068, EC 4.1.2.13). Catalysed by fructose-bisphosphate aldolase, class II: BZ167_11685.
6) D-Fructose 1,6-bisphosphate => D-Fructose 6-phosphate. D-Fructose 1,6-bisphosphate + H2O <=> D-Fructose 6-phosphate + Orthophosphate (R00762, EC 3.1.3.11). Catalysed by fructose-1,6-bisphosphatase II: BZ167_11705; fructose-1,6-bisphosphatase III: BZ167_10310.
7) D-Fructose 6-phosphate + D-Glyceraldehyde 3-phosphate <=> D-Erythrose 4-phosphate + D-Xylulose 5-phosphate (R01067, EC 2.2.1.1). Catalysed by transketolase: BZ167_00435.
8) D-Erythrose 4-phosphate + Glycerone phosphate => Sedoheptulose 1,7-bisphosphate. Sedoheptulose 1,7-bisphosphate <=> Glycerone phosphate + D-Erythrose 4-phosphate (R01829, EC 4.1.2.13). Catalysed by fructose-bisphosphate aldolase, class II: BZ167_11685.
9) From the product of step 7: D-Erythrose 4-phosphate + D-Fructose 6-phosphate => Sedoheptulose 7-phosphate + D-Glyceraldehyde 3-phosphate. Sedoheptulose 7-phosphate + D-Glyceraldehyde 3-phosphate <=> D-Erythrose 4-phosphate + D-Fructose 6-phosphate (R08575, EC 2.2.1.2). Catalysed by transaldolase: BZ167_11690.
10) From the product of step 8: Sedoheptulose 1,7-bisphosphate => Sedoheptulose 7-phosphate. Reaction R01845. No gene is listed for this step.
11) Sedoheptulose 7-phosphate + D-Glyceraldehyde 3-phosphate <=> D-Ribose 5-phosphate + D-Xylulose 5-phosphate (R01641, EC 2.2.1.1). Catalysed by transketolase: BZ167_00435.
12) D-Ribose 5-phosphate => D-Ribulose 5-phosphate. Reaction R01056. No gene is listed for this step.
13) From the product of step 11: D-Xylulose 5-phosphate => D-Ribulose 5-phosphate. D-Ribulose 5-phosphate <=> D-Xylulose 5-phosphate (R01529, EC 5.1.3.1). Catalysed by ribulose-phosphate 3-epimerase: BZ167_01515.
14) D-Ribulose 5-phosphate => D-Ribulose 1,5-bisphosphate. Reaction R01523. No gene is listed for this step.

## Further reactions
- Oxaloacetate => (S)-Malate. (S)-Malate + NAD+ <=> Oxaloacetate + NADH + H+ (R00342, EC 1.1.1.37). Catalysed by malate dehydrogenase: BZ167_15905.
- Oxaloacetate => Phosphoenolpyruvate. ATP + Oxaloacetate <=> ADP + Phosphoenolpyruvate + CO2 (R00341, EC 4.1.1.49). Catalysed by phosphoenolpyruvate carboxykinase (ATP): BZ167_15185.

## Other genes on the map
- BZ167_11790: ribose 5-phosphate isomerase
